Organism: Saccharomyces cerevisiae
Category: Metabolite Pathway / Metabolic

Description
The biosynthesis of cardiolipin (CL) begins in the endoplasmic reticulum. Glycerone phosphate interacts with an NADPH resulting in the release of NADP and glycerol 3-phosphate. Glycerol 3-phosphate reacts with glycerol-3-phosphate O-acyltransferase resulting in the release of 1-acyl-sn-glycerol 3-phosphate (lysophosphatidic acid or LysoPA). The resulting compound reacts with an acyl-CoA via lysophosphatidate acyltransferase, resulting in the release of a phosphatidic acid (PA or 1,2-diacyl-sn-glycerol 3-phosphate). Phosphatidic acid is transported to the mitochondrial outer membrane. Once in, it gets transported into the mitochondrial inner membrane. The phosphatidic acid reacts with cytidine triphosphate through a phosphatidate cytidyltransferase resulting in the release of a CDP-diacylglycerol (CDP-DG). The resulting compound reacts with a glycerol 3-phosphate through a CDP-diacylglycerol-glycerol-3-phosphate 3-phosphatidyltransferase resulting in the release of cytidine monophosphate and phosphatidylglycerophosphate (PGP). PGP reacts with phosphatidylglycerophosphatase GEP4 resulting in the release of phosphatidylglycerol (PG). PG reacts with a CDP-DG through a cardiolipin synthase resulting in the release of CL and cytidine monophosphate. Cardiolipin remodelling begins with the removal of an acyl chain to form 1-monolysocardiolipin (1-MLCL) via the lipase Cld1p. This is followed by the enzyme Taz1p transferring an acyl chain from a phospholipid (e.g. phosphatidylcholine) to reform cardiolipin.

Reactions and transport
1. Hydrogen Ion + Glycerone phosphate + NADPH => NADP + Glycerol 3-phosphate
2. (2E)-Hexadecenoyl-CoA + Glycerol 3-phosphate => Coenzyme A + 1-palmitoylglycerol 3-phosphate; catalysed by Glycerol-3-phosphate O-acyltransferase (GPT2, SCT1)
3. Palmityl-CoA + 1-palmitoylglycerol 3-phosphate => Coenzyme A + PA(10:0/12:0); catalysed by oleoyl-CoA: lysophosphatidate acyltransferase (LOA1, ALE1, TGL4, SLC1, TGL5)
4. Transport: PA(10:0/12:0) [Endoplasmic Reticulum] => PA(10:0/12:0) [Mitochondrial Outer Membrane]; transporter: ERMES COMPLEX (MMM1, MDM12, MDM10, MDM34)
5. Transport: PA(10:0/12:0) [Mitochondrial Outer Membrane] => PA(10:0/12:0) [Inner Membrane]; transporter: Ups1/Mdm35p heterodimer (UPS1, MDM35)
6. PA(10:0/12:0) + Cytidine triphosphate + Hydrogen Ion => CDP-DG(10:0/12:0) + Pyrophosphate; catalysed by Phosphatidate cytidylyltransferase (CDS1, TAM41); EC 2.7.7.41
7. CDP-DG(10:0/12:0) + Glycerol 3-phosphate => Cytidine monophosphate + PGP(16:0/16:0) + Hydrogen Ion; catalysed by CDP-diacylglycerol--glycerol-3-phosphate 3-phosphatidyltransferase (PGS1); EC 2.7.8.5
8. Water + PGP(16:0/16:0) => PG(16:0/16:0) + Phosphate; catalysed by Phosphatidylglycerophosphatase GEP4, mitochondrial (GEP4); EC 3.1.3.27
9. PG(16:0/16:0) + CDP-DG(22:0/22:0) => Cytidine monophosphate + Hydrogen Ion + CL(10:0/12:0/22:0/22:0); catalysed by Cardiolipin synthase (CMP-forming) (CRD1); EC 2.7.8.41
10. CL(10:0/12:0/22:0/22:0) => CL(10:0/12:0/22:0/22:0) (the change is not specified)
11. CL(10:0/12:0/22:0/22:0) => 1-MLCL(0:0/12:0/22:0/22:0); catalysed by lipase Cldp1 (CENPK1137D_3078)
12. 1-MLCL(0:0/12:0/22:0/22:0) => 2-MLCL(12:0/22:0/22:0/0:0)
13. 2-MLCL(12:0/22:0/22:0/0:0) => 2-MLCL(12:0/22:0/22:0/0:0) (the change is not specified)
14. 2-MLCL(12:0/22:0/22:0/0:0) => CL(10:0/12:0/22:0/22:0); catalysed by transacylase Taz1p (CENPK1137D_1833)

Proteins
Glycerol-3-phosphate O-acyltransferase 2 (GPT2, P36148); Glycerol-3-phosphate O-acyltransferase 1 (SCT1, P32784); acyl-CoA:lyso-phospholipid acyltransferase (ALE1, Q08548); Probable 1-acyl-sn-glycerol-3-phosphate acyltransferase (SLC1, P33333); Lipase 4 (TGL4, P36165); Lysophosphatidic acid:oleoyl-CoA acyltransferase 1 (LOA1, Q06508); Lipase 5 (TGL5, Q12043); CDP-diacylglycerol--glycerol-3-phosphate 3-phosphatidyltransferase (PGS1, P25578); Phosphatidate cytidylyltransferase, mitochondrial (TAM41, P53230); Phosphatidylglycerophosphatase GEP4, mitochondrial (GEP4, P38812); Protein UPS1, mitochondrial (UPS1, Q05776); Mitochondrial distribution and morphology protein 34 (MDM34, P53083); Phosphatidate cytidylyltransferase (CDS1, P38221); Mitochondrial distribution and morphology protein 35 (MDM35, O60200); Maintenance of mitochondrial morphology protein 1 (MMM1, P41800); Mitochondrial distribution and morphology protein 10 (MDM10, P18409); Mitochondrial distribution and morphology protein 12 (MDM12, Q92328); Cardiolipin synthase (CMP-forming) (CRD1, Q07560); lipase Cldp1 (CENPK1137D_3078, N1P9W4); transacylase Taz1p (CENPK1137D_1833, N1NWI7)

Metabolites
(2E)-Hexadecenoyl-CoA; 1-MLCL(0:0/12:0/22:0/22:0); 1-palmitoylglycerol 3-phosphate; 2-MLCL(12:0/22:0/22:0/0:0); CDP-DG(10:0/12:0); CDP-DG(22:0/22:0); CL(10:0/12:0/22:0/22:0); Coenzyme A; Cytidine monophosphate; Cytidine triphosphate; Glycerol 3-phosphate; Glycerone phosphate; Hydrogen Ion; NADP; NADPH; PA(10:0/12:0); PG(16:0/16:0); PGP(16:0/16:0); Palmityl-CoA; Phosphate; Pyrophosphate; Water

References
PMID 8196651, PMID 7961476, PMID 15210723, PMID 7476212, PMID 8789261, PMID 9169874, PMID 11544256, PMID 8196765, PMID 24374639, PMID 7608137, PMID 1332308, PMID 8972579, PMID 8203164

Pathway: Cardiolipin Biosynthesis CL(10:0/12:0/22:0/22:0) (SMP0003144, PW003942)